One subsystem of Escherichia coli str. K-12 substr. MG1655 (brsynth/rpExtractSink), a genome-scale metabolic model of Escherichia coli K-12: 5 reactions and 8 genes.
The model file names no subsystems; reactions are grouped by the subsystem or pathway that their identifiers have in BiGG, VMH, KEGG or MetaCyc, so a group may be only a fragment of its pathway.

1. R1D91677F, EC 1.4.1.13, 1.4.7.1, 3.5.1.2, 3.5.1.38, 4.3.3.6, 6.3.4.2, 6.3.5.2, 6.3.5.4, 6.3.5.5
   H2O + L-glutamine → NH4(+) + L-glutamate  (cytoplasm)
   Genes: GLSA1_ECOLI or GLSA2_ECOLI or PABB_ECOLI
   Rhea 15889, 15890; KEGG R00256; MetaNetX MNXR100030

2. RBA1EB653, EC 2.7.2.11
   ATP + L-glutamate → L-gamma-glutamyl phosphate(2-) + ADP  (cytoplasm)
   Genes: PROB_ECOLI
   Rhea 14877, 14878; KEGG R00239; MetaNetX MNXR100277

3. R83963088, EC 1.2.1.41
   H(+) + L-gamma-glutamyl phosphate(2-) + NADPH → L-glutamate 5-semialdehyde + NADP(+) + phosphate  (cytoplasm)
   Genes: PROA_ECOLI
   Rhea 19541, 19542; KEGG R03313; MetaNetX MNXR99896

4. R288ABFC2, EC 1.4.1.13, 1.4.7.1, 3.5.1.2, 3.5.1.38, 4.3.3.6, 6.3.4.2, 6.3.5.2, 6.3.5.4, 6.3.5.5
   H2O + L-glutamine → NH4(+) + L-glutamate  (periplasmic space)
   Genes: ASPG2_ECOLI
   Rhea 15889, 15890; KEGG R00256; MetaNetX MNXR100030

5. R70ADAFAA, EC 2.1.3.3
   carbamoyl phosphate + L-ornithine ⇌ H(+) + L-citrulline + phosphate  (cytoplasm)
   Genes: OTC1_ECOLI or OTC2_ECOLI
   Rhea 19513, 19514; KEGG R01398; MetaNetX MNXR102137

Subsystem: metacyc:L-citrulline biosynthesis